EMBL GEMs Gracilibacillus timonensis Marseille P2481: Methylglyoxal Metabolism
Organism: Gracilibacillus timonensis Marseille P2481
4 reactions and 9 genes.
The model file names no subsystems; reactions are grouped by the subsystem or pathway that their identifiers have in BiGG, VMH, KEGG or MetaCyc, so a group may be only a fragment of its pathway.

- Dihydroxyacetone phosphate → Methylglyoxal + Phosphate in the cytosol. Methylglyoxal synthase (EC 4.2.3.3), encoded by WP_066191862.1 or WP_066193239.1 (can also be spontaneous).
- H+ + Methylglyoxal + NADPH → Acetol + NADP+ in the cytosol. Aldose reductase (methylglyoxal) (EC 1.1.1.-), encoded by WP_066186954.1 or WP_066193514.1 or WP_066195521.1 or WP_066196100.1.
- Reduced glutathione + Methylglyoxal → (R)-S-Lactoylglutathione in the cytosol. Lactoylglutathione lyase (EC 4.4.1.5), encoded by WP_066195976.1.
- H2O + (R)-S-Lactoylglutathione → Reduced glutathione + H+ + D-Lactate in the cytosol. Hydroxyacylglutathione hydrolase (EC 3.1.2.6), encoded by WP_066189633.1 or WP_066192986.1.